One subsystem of The Consensus Genome-Scale Metabolic Model of Yeast (hongzhonglu/digital_cell_course), a genome-scale metabolic model of Saccharomyces cerevisiae S288C: 9 reactions and 5 genes.

- H+ + indol-3-ylacetaldehyde + NADH → NAD + tryptophol in the cytoplasm. aldehyde dehydrogenase (tryptophol, NAD) (EC 1.1.1.-, 1.1.1.1, 1.1.1.284), encoded by ADH5 or SFA1 or ADH1. PMID 12702265.
- formaldehyde + glutathione + NAD → H+ + NADH + S-formylglutathione in the cytoplasm. formaldehyde dehydrogenase (EC 1.1.1.-, 1.1.1.1, 1.1.1.284), encoded by SFA1.
- 3-(4-hydroxyphenyl)pyruvate + L-glutamate ⇌ 2-oxoglutarate + L-tyrosine in the cytoplasm. tyrosine transaminase (EC 2.6.1.39, 2.6.1.57), encoded by ARO8. PMID 9491082, 9491083.
- 3-(4-hydroxyphenyl)pyruvate + L-glutamate → 2-oxoglutarate + L-tyrosine in the peroxisome. tyrosine transaminase (EC 2.6.1.1), encoded by AAT2.
- H2O + O(4)-phospho-L-tyrosine → L-tyrosine + phosphate in the cytoplasm. acid phosphatase / phosphotransferase, no gene assigned. added after the Biolog update (PR #149); rhea:30863;O(4)-phospho-L-tyrosine_P Source
- 3-(4-hydroxyphenyl)pyruvate + oxygen → CO2 + homogentisate in the cytoplasm. 4-Hydroxyphenylpyruvate:oxygen oxidoreductase (hydroxylating,decarboxylating) (EC 1.13.11.27), no gene assigned. added after the Biolog update (PR #149); rhea:16189;L-tyrosine_N Source
- oxygen + homogentisate → H+ + 4-maleylacetoacetate in the cytoplasm. Homogentisate:oxygen 1,2-oxidoreductase (decyclizing) (EC 1.13.11.5), no gene assigned. added after the Biolog update (PR #149); rhea:15449;L-tyrosine_N Source
- 4-maleylacetoacetate → 4-fumarylacetoacetate in the cytoplasm. 4-Maleylacetoacetate cis-trans-isomerase (EC 5.2.1.2), no gene assigned. added after the Biolog update (PR #149); rhea:14817;L-tyrosine_N Source
- H2O + 4-fumarylacetoacetate → fumarate + H+ + acetoacetate in the cytoplasm. 4-fumarylacetoacetate fumarylhydrolase (EC 3.7.1.2), no gene assigned. added after the Biolog update (PR #149); rhea:10244;L-tyrosine_N Source

Genes: ADH5, SFA1, ADH1, ARO8, AAT2

Subsystem: Tyrosine metabolism